Tyrosine, Tryptophan, and Phenylalanine Metabolism in Saccharomyces cerevisiae S288C
Subsystem of Results_151015_negative_control_0.25_iMM904_NADcorrected_1127_FTHFLm_g_m_n_c (tlawrence3/Tasmanian-Devil), a genome-scale metabolic model of Saccharomyces cerevisiae S288C. It holds 14 reactions and 15 genes.
The model file names no subsystems; reactions are grouped by the subsystem or pathway that their identifiers have in BiGG, VMH, KEGG or MetaCyc, so a group may be only a fragment of its pathway.

reaction | equation | compartment | EC | gene rule | PMID
Chorismate synthase | 5 O 1 Carboxyvinyl 3 phosphoshikimate → chorismate | cytosol | 4.2.3.5 | ARO2 | -
Chorismate mutase | chorismate → Prephenate | cytosol | 5.4.99.5 | ARO7 | -
Prephenate dehydrogenase | Prephenate → 3 4 Hydroxyphenyl pyruvate + CO2 | cytosol | 1.3.1.12 | - | -
Prephenate dehydratase | Prephenate → CO2 + Phenylpyruvate | cytosol | 4.2.1.51, 4.2.1.91 | PHA2 | -
Phenylalanine transaminase | 2_Oxoglutarate + L_Phenylalanine ⇌ L_Glutamate + Phenylpyruvate | cytosol | 2.6.1.1, 2.6.1.5, 2.6.1.57 | ARO9 or ARO8 | -
3-deoxy-D-arabino-heptulosonate 7-phosphate synthetase | D Erythrose 4 phosphate + Phosphoenolpyruvate → 2 Dehydro 3 deoxy D arabino heptonate 7 phosphate | cytosol | 2.5.1.54 | ARO4 or ARO3 | -
3-dehydroquinate synthase | 2 Dehydro 3 deoxy D arabino heptonate 7 phosphate → 3_Dehydroquinate | cytosol | 4.2.3.4 | ARO1 | -
3-dehydroquinate dehydratase, irreversible | 3_Dehydroquinate → 3_Dehydroshikimate | cytosol | 4.2.1.10 | ARO1 | -
2 deoxy D arabino heptulosonate 7 phosphate synthetase  mitochondrial | D Erythrose 4 phosphate + Phosphoenolpyruvate → 2 Dehydro 3 deoxy D arabino heptonate 7 phosphate | mitochondrion | 2.5.1.54 | ARO3 | -
Diamine transaminase | Acetyl_CoA + Spermine → N1_Acetylspermine + Coenzyme_A | cytosol | 2.3.1.57 | - | -
Indole 3 pyruvate decarboxylase | Indolepyruvate ⇌ CO2 + Indole 3 acetaldehyde | cytosol | 4.1.1.43, 4.1.1.74 | PDC5 or PDC1 or PDC6 or ARO10 | -
Shikimate kinase | Shikimate → Shikimate 5 phosphate | cytosol | 2.7.1.71 | ARO1 | -
L tyrosine N formyltransferase | 10_Formyltetrahydrofolate + L_Tyrosine → N Formyl L tyrosine + 5 6 7 8 Tetrahydrofolate | cytosol | - | DIT1 | -
N formyltyrosine oxidase | 2 N Formyl L tyrosine → N N bisformyl dityrosine | cytosol | - | DIT2 and NCP1 | -

Genes: ARO7, ARO2, ARO4, ARO3, ARO1, PDC5, PDC1, PDC6, ARO10, DIT2, NCP1, ARO9, ARO8, PHA2, DIT1